Serinicoccus-marinus (paromita98/RECONSTRUCTION-OF-GENOME-SCALE-METABOLIC-MODEL): 1,2-propanediol biosynthesis from lactate (engineered)
Organism: Serinicoccus marinus
6 reactions and 3 genes.

- Propionate + Lactoyl-CoA ⇌ H+ + L-Lactate + Propionyl-CoA in the cytosol. lactoyl-CoA:propanoate CoA-transferase (EC 2.8.3.1), no gene assigned.
- Acetyl-CoA + Propionate ⇌ Acetate + Propionyl-CoA in the cytosol. Acetyl-CoA:propanoate CoA-transferase (EC 2.8.3.1), no gene assigned.
- Acetate + Lactoyl-CoA ⇌ H+ + L-Lactate + Acetyl-CoA in the cytosol. rxn03798 (EC 2.8.3.1), no gene assigned.
- NADP + 1,2-Propanediol ⇌ H+ + NADPH + L-Lactaldehyde in the cytosol. Propane-1,2-diol:NADP+ oxidoreductase (EC 1.1.1.55), encoded by NZ_CP043808_1_991142_992146.
- NADP + (2S)-propane-1,2-diol ⇌ H+ + NADPH + L-Lactaldehyde in the cytosol. Propane-1,2-diol:NAD+ 1-oxidoreductase (EC 1.1.1.55), encoded by NZ_CP043808_1_1669640_1670455 or NZ_CP043808_1_2818949_2818134 or NZ_CP043808_1_991142_992146.
- NADP + 1,2-Propanediol ⇌ H+ + NADPH + Lactaldehyde in the cytosol. Propane-1,2-diol:NAD+ 1-oxidoreductase (EC 1.1.1.55), encoded by NZ_CP043808_1_1669640_1670455 or NZ_CP043808_1_2818949_2818134 or NZ_CP043808_1_991142_992146.